Hyphomicrobium-nitrativorans (paromita98/RECONSTRUCTION-OF-GENOME-SCALE-METABOLIC-MODEL): genome-scale metabolic model of Hyphomicrobium nitrativorans
File Hyphomicrobium-nitrativorans.xml in the GitHub repository paromita98/RECONSTRUCTION-OF-GENOME-SCALE-METABOLIC-MODEL.
gapseq version: 1.4.0 27684cdd; Sequence DB md5sum: 954ab58 (2024-11-06, Bacteria)

The model has 2248 reactions, 1981 metabolites and 558 genes. Metabolites by compartment: cytosol 1802, extracellular space 168, periplasm 11.

Subsystems (reactions, genes):
- Reactions with no subsystem: 290, 80
- Exchange and demand reactions: 170, 0
- oleate beta-oxidation: 113, 8
- palmitate biosynthesis II (type II fatty acid synthase): 96, 16
- stearate biosynthesis II (bacteria and plants): 96, 16
- PWY-8279: 87, 15
- stearate biosynthesis IV: 82, 14
- fatty acid salvage: 81, 4
- phytol degradation: 80, 9
- serotonin degradation: 79, 8
- mycolate biosynthesis: 72, 16
- anteiso-branched-chain fatty acid biosynthesis: 71, 17
- odd iso-branched-chain fatty acid biosynthesis: 71, 17
- even iso-branched-chain fatty acid biosynthesis: 71, 17
- 2-methyl-branched fatty acid beta-oxidation: 70, 5
- fatty acid beta-oxidation I: 67, 3
- valproate beta-oxidation: 66, 5
- sphingosine and sphingosine-1-phosphate metabolism: 63, 14
- palmitoleate biosynthesis I (from (5Z)-dodec-5-enoate): 63, 15
- platensimycin biosynthesis: 62, 5
- fatty acid elongation -- saturated: 62, 13
- fatty acid beta-oxidation II (peroxisome): 60, 3
- benzoyl-CoA biosynthesis: 60, 3
- fatty acid beta-oxidation VI (peroxisome): 60, 3
- (8E,10E)-dodeca-8,10-dienol biosynthesis: 59, 4
- streptorubin B biosynthesis: 59, 13
- CARBOX-HYDROX-BUT-CYC: 58, 15
- noradrenaline and adrenaline degradation: 58, 8
- 8-amino-7-oxononanoate biosynthesis I: 58, 14
- octane oxidation: 57, 8
- fatty acid alpha-oxidation II: 57, 8
- ceramide degradation by alpha-oxidation: 57, 8
- (5Z)-dodecenoate biosynthesis I: 57, 13
- gondoate biosynthesis (anaerobic): 57, 13
- oleate biosynthesis IV (anaerobic): 57, 13
- (5Z)-dodecenoate biosynthesis II: 57, 13
- ceramide and sphingolipid recycling and degradation (yeast): 56, 8
- tetradecanoate biosynthesis (mitochondria): 54, 14
- suberin monomers biosynthesis: 53, 1
- cis-vaccenate biosynthesis: 52, 15
- pyrimidine deoxyribonucleotides de novo biosynthesis I: 50, 9
- pyrimidine deoxyribonucleotides de novo biosynthesis III: 48, 8
- octanoyl-[acyl-carrier protein] biosynthesis (mitochondria, yeast): 48, 12
- heterolactic fermentation: 47, 8
- cutin biosynthesis: 47, 1
- stearate biosynthesis I (animals and fungi): 47, 1
- sporopollenin precursors biosynthesis: 47, 1
- L-tryptophan degradation V (side chain pathway): 46, 11
- 4-hydroxybenzoate biosynthesis III (plants): 45, 2
- adipate biosynthesis: 44, 7
- adipate degradation: 44, 7
- glycolysis I (from glucose 6-phosphate): 43, 9
- ethanol degradation II: 43, 9
- glycolysis III (from glucose): 42, 7
- dopamine degradation: 42, 7
- aromatic biogenic amine degradation (bacteria): 42, 7
- phenylacetate degradation I (aerobic): 42, 3
- benzoyl-CoA degradation I (aerobic): 42, 3
- stearate biosynthesis III (fungi): 42, 13
- putrescine degradation III: 41, 7
- L-tryptophan degradation X (mammalian, via tryptamine): 41, 7
- docosahexaenoate biosynthesis III (6-desaturase, mammals): 41, 2
- (4Z,7Z,10Z,13Z,16Z)-docosapentaenoate biosynthesis (6-desaturase): 41, 2
- methyl ketone biosynthesis (engineered): 41, 2
- 8-amino-7-oxononanoate biosynthesis IV: 40, 6
- palmitate biosynthesis I (type I fatty acid synthase): 40, 15
- glycolysis II (from fructose 6-phosphate): 39, 9
- oleate biosynthesis I (plants): 39, 3
- 6-gingerol analog biosynthesis (engineered): 39, 1
- androstenedione degradation: 38, 2
- cholesterol degradation to androstenedione I (cholesterol oxidase): 38, 2
- cholesterol degradation to androstenedione II (cholesterol dehydrogenase): 38, 2
- androstenedione degradation II (anaerobic): 38, 2
- pyruvate fermentation to hexanol (engineered): 37, 6
- pyruvate fermentation to isobutanol (engineered): 36, 6
- pyrimidine deoxyribonucleotides de novo biosynthesis IV: 36, 8
- 3-hydroxypropanoate/4-hydroxybutanate cycle: 36, 21
- long chain fatty acid ester synthesis (engineered): 35, 6
- pyrimidine deoxyribonucleotides biosynthesis from CTP: 35, 8
- glycolysis IV (plant cytosol): 35, 8
- BIFIDOSHUNT2: 35, 9
- fatty acid biosynthesis initiation (type I): 35, 16
- phenylethanol biosynthesis: 35, 1
- salidroside biosynthesis: 35, 1
- Spodoptera littoralis pheromone biosynthesis: 35, 3
- Bifidobacterium shunt: 34, 9
- L-glutamate degradation V (via hydroxyglutarate): 34, 8
- formaldehyde assimilation II (assimilatory RuMP Cycle): 34, 5
- CDP-diacylglycerol biosynthesis II: 34, 1
- CDP-diacylglycerol biosynthesis I: 34, 1
- CDP-diacylglycerol biosynthesis III: 34, 1
- mitochondrial NADPH production (yeast): 33, 17
- methylaspartate cycle: 33, 17
- glutathione-mediated detoxification I: 33, 6
- long-chain fatty acid activation: 33, 1
- capsaicin biosynthesis: 33, 1
- wax esters biosynthesis II: 33, 1
- gamma-linolenate biosynthesis II (animals): 33, 1
- linoleate biosynthesis II (animals): 33, 1
- phosphatidylcholine acyl editing: 33, 1
- alkane biosynthesis II: 33, 1
- icosapentaenoate biosynthesis II (6-desaturase, mammals): 33, 1
- icosapentaenoate biosynthesis III (8-desaturase, mammals): 33, 1
- phosphatidylethanolamine biosynthesis I: 32, 1
- pyrimidine deoxyribonucleotides de novo biosynthesis II: 31, 4
- dZTP biosynthesis: 31, 4
- 1,3-propanediol biosynthesis (engineered): 31, 3
- glutathione-mediated detoxification II: 31, 6
- L-isoleucine degradation I: 31, 3
- (R)- and (S)-3-hydroxybutanoate biosynthesis (engineered): 30, 7
- ethanol degradation IV: 29, 9
- histamine degradation: 29, 7
- reductive TCA cycle I: 29, 9
- TCA cycle I (prokaryotic): 29, 9
- L-phenylalanine degradation IV (mammalian, via side chain): 29, 6
- 4-oxopentanoate degradation: 29, 4
- unsaturated, even numbered fatty acid beta-oxidation: 29, 1
- pyruvate fermentation to butanoate: 28, 6
- pyruvate fermentation to butanol I: 28, 6
- propanoate fermentation to 2-methylbutanoate: 28, 2
- TCA cycle IV (2-oxoglutarate decarboxylase): 27, 11
- partial TCA cycle (obligate autotrophs): 27, 4
- TCA cycle VII (acetate-producers): 27, 4
- TCA cycle VI (Helicobacter): 27, 4
- formaldehyde assimilation III (dihydroxyacetone cycle): 27, 11
- Rubisco shunt: 26, 8
- ethanol degradation III: 26, 8
- TCA cycle V (2-oxoglutarate synthase): 26, 9
- 4-hydroxy-2-nonenal detoxification: 26, 1
- pentachlorophenol degradation: 26, 3
- glutaryl-CoA degradation: 25, 5
- gluconeogenesis III: 25, 10
- 3-methylbutanol biosynthesis (engineered): 25, 5
- PWY-8427: 25, 3
- petroselinate biosynthesis: 25, 12
- pyruvate fermentation to butanol II (engineered): 24, 5
- hypotaurine degradation: 24, 7
- reductive TCA cycle II: 24, 10
- indole glucosinolate activation (intact plant cell): 24, 1
- L-phenylalanine degradation III: 24, 3
- Calvin-Benson-Bassham cycle: 24, 9
- 10-cis-heptadecenoyl-CoA degradation (yeast): 24, 2
- 10-trans-heptadecenoyl-CoA degradation (reductase-dependent, yeast): 24, 2
- 9-cis, 11-trans-octadecadienoyl-CoA degradation (isomerase-dependent, yeast): 24, 2
- L-isoleucine biosynthesis I (from threonine): 23, 6
- gluconeogenesis I: 23, 11
- PWY-8404: 23, 7
- fatty acid alpha-oxidation I (plants): 23, 7
- alkane oxidation: 23, 7
- limonene degradation IV (anaerobic): 23, 7
- TCA cycle III (animals): 23, 8
- camalexin biosynthesis: 23, 0
- gliotoxin biosynthesis: 23, 0
- butanol and isobutanol biosynthesis (engineered): 22, 5
- L-tyrosine degradation III: 22, 3
- bacterial bioluminescence: 22, 2
- heme degradation I: 22, 0
- L-isoleucine biosynthesis III: 21, 6
- L-valine biosynthesis: 21, 6
- glycolysis V (Pyrococcus): 21, 5
- 2-oxoisovalerate decarboxylation to isobutanoyl-CoA: 21, 11
- 2-methylpropene degradation: 21, 5
- methyl tert-butyl ether degradation: 21, 5
- FOLATE-SYN-GS1: 21, 2
- L-valine degradation II: 21, 2
- L-leucine degradation III: 21, 2
- L-isoleucine degradation II: 21, 2
- jasmonic acid biosynthesis: 21, 3
- L-valine degradation I: 21, 7
- thyroid hormone metabolism II (via conjugation and/or degradation): 21, 0
- melatonin degradation I: 21, 0
- peptidoglycan recycling I: 20, 4
- adenine and adenosine salvage III: 20, 1
- Entner-Doudoroff pathway II (non-phosphorylative): 20, 4
- anaerobic energy metabolism (invertebrates, cytosol): 20, 8
- ethylmalonyl-CoA pathway: 20, 14
- pyruvate fermentation to ethanol III: 20, 1
- L-methionine biosynthesis I: 20, 7
- homocysteine and cysteine interconversion: 20, 7
- saponin biosynthesis II: 20, 0
- nicotine degradation IV: 20, 0
- nicotine degradation V: 20, 0
- tRNA charging: 20, 20
- L-isoleucine biosynthesis IV: 19, 7
- NAD/NADP-NADH/NADPH cytosolic interconversion (yeast): 19, 8
- guanosine ribonucleotides de novo biosynthesis: 19, 4
- L-glutamine biosynthesis III: 19, 3
- TCA cycle II (plants and fungi): 19, 8
- L-methionine biosynthesis II (plants): 19, 7
- ethylbenzene degradation (anaerobic): 19, 1
- 4-ethylphenol degradation (anaerobic): 19, 1
- sitosterol degradation to androstenedione: 19, 1
- fatty acid beta-oxidation (peroxisome, yeast): 19, 1
- 10-trans-heptadecenoyl-CoA degradation (MFE-dependent, yeast): 19, 1
- anandamide biosynthesis I: 19, 1
- phenylethylamine degradation I: 19, 4
- TYR-DEG-4HPAC: 19, 3
- cob(II)yrinate a,c-diamide biosynthesis II (late cobalt incorporation): 19, 11
- L-methionine degradation III: 18, 4
- pyruvate fermentation to ethanol II: 18, 4
- guanine and guanosine salvage: 18, 1
- phosphatidate biosynthesis (yeast): 18, 1
- L-tryptophan degradation VI (via tryptamine): 18, 0
- melatonin degradation II: 18, 0
- UTP and CTP de novo biosynthesis: 17, 3
- adenosine deoxyribonucleotides de novo biosynthesis II: 17, 2
- guanosine deoxyribonucleotides de novo biosynthesis II: 17, 2
- guanosine deoxyribonucleotides de novo biosynthesis I: 17, 2
- adenosine deoxyribonucleotides de novo biosynthesis: 17, 2
- Entner-Doudoroff pathway III (semi-phosphorylative): 17, 4
- TCA cycle VIII (Chlamydia): 17, 12
- ethanol degradation I: 17, 1
- acetylene degradation: 17, 1
- ethanolamine utilization: 17, 1
- pyruvate fermentation to ethanol I: 17, 1
- acetaldehyde biosynthesis I: 17, 1
- (S)-propane-1,2-diol degradation: 17, 1
- muropeptide degradation: 17, 1
- pentose phosphate pathway (non-oxidative branch) II: 17, 4
- stigma estolide biosynthesis: 17, 0
- phospholipid remodeling (phosphatidate, yeast): 17, 0
- oleate biosynthesis III (cyanobacteria): 17, 0
- palmitoleate biosynthesis III (cyanobacteria): 17, 0
- plasmalogen biosynthesis I (aerobic): 17, 0
- anandamide biosynthesis II: 17, 0
- palmitoyl ethanolamide biosynthesis: 17, 0
- diacylglycerol and triacylglycerol biosynthesis: 17, 0
- L-isoleucine biosynthesis II: 16, 8
- UTP and CTP dephosphorylation I: 16, 5
- ppGpp biosynthesis: 16, 2
- purine deoxyribonucleosides salvage: 16, 3
- type I lipoteichoic acid biosynthesis (S. aureus): 16, 1
- glucose and glucose-1-phosphate degradation: 16, 1
- L-phenylalanine degradation VI (Stickland reaction): 16, 3
- beta-alanine biosynthesis II: 16, 6
- folate transformations II: 16, 7
- purine ribonucleosides degradation: 16, 0
- mandelate degradation I: 16, 5
- pyrimidine deoxyribonucleotides dephosphorylation: 15, 1
- tunicamycin biosynthesis: 15, 1
- pyrimidine deoxyribonucleotide phosphorylation: 15, 2
- adenine and adenosine salvage I: 15, 1
- PWY-8425: 15, 7
- incomplete reductive TCA cycle: 15, 8
- formaldehyde assimilation I (serine pathway): 15, 12
- seleno-amino acid biosynthesis (plants): 15, 11
- L-tyrosine degradation V (Stickland reaction): 15, 2
- PWY-8017-2: 15, 2
- tropane alkaloids biosynthesis: 15, 4
- N10-formyl-tetrahydrofolate biosynthesis: 15, 5
- oleate biosynthesis II (animals and fungi): 15, 1
- peptidoglycan recycling II: 14, 0
- aerobic respiration I (cytochrome c): 14, 13
- C4 photosynthetic carbon assimilation cycle, NAD-ME type: 14, 10
- C4 photosynthetic carbon assimilation cycle, PEPCK type: 14, 8
- CMP phosphorylation: 14, 2
- hypoglycin biosynthesis: 14, 1
- PEPTIDOGLYCANSYN-PWY2: 14, 8
- L-lysine biosynthesis IV: 14, 3
- 4-hydroxybenzoate biosynthesis I (eukaryotes): 14, 4
- pentose phosphate pathway (non-oxidative branch): 14, 4
- ubiquinol-8 biosynthesis (eukaryotic): 14, 3
- ubiquinol-10 biosynthesis (eukaryotic): 14, 3
- NAD phosphorylation and dephosphorylation: 13, 3
- 3-hydroxypropanoate cycle: 13, 16
- 2-oxoglutarate decarboxylation to succinyl-CoA: 13, 10
- pyridoxal 5'-phosphate biosynthesis I: 13, 6
- sucrose degradation II (sucrose synthase): 13, 2
- sucrose biosynthesis II: 13, 1
- glutathione degradation (DUG pathway-yeast): 13, 2
- methylerythritol phosphate pathway I: 13, 5
- methylerythritol phosphate pathway II: 13, 5
- inosine 5'-phosphate degradation: 13, 1
- xanthine and xanthosine salvage: 13, 1
- 2,5-xylenol and 3,5-xylenol degradation: 13, 4
- adenine and adenosine salvage V: 13, 0
- purine deoxyribonucleosides degradation II: 13, 0
- purine deoxyribonucleosides degradation I: 13, 0
- adenosine nucleotides degradation II: 13, 0
- ubiquinol-6 biosynthesis from 4-hydroxybenzoate (eukaryotic): 13, 3
- ubiquinol-9 biosynthesis (eukaryotic): 13, 3
- ubiquinol-7 biosynthesis (eukaryotic): 13, 3
- ubiquinol-6 biosynthesis from 4-aminobenzoate (yeast): 13, 3
- glycerol-3-phosphate to fumarate electron transfer: 13, 3
- nitrate reduction X (dissimilatory, periplasmic): 13, 3
- aerobic respiration II (cytochrome c) (yeast): 12, 13
- L-citrulline biosynthesis: 12, 5
- L-lysine biosynthesis V: 12, 1
- UDP-N-acetyl-D-glucosamine biosynthesis II: 12, 4
- glyoxylate cycle: 12, 2
- pyruvate fermentation to propanoate I: 12, 9
- (S)-lactate fermentation to propanoate, acetate and hydrogen: 12, 13
- leukotriene biosynthesis: 12, 1
- peptido-conjugates in tissue regeneration biosynthesis: 12, 1
- rosmarinic acid biosynthesis I: 12, 1
- sucrose degradation IV (sucrose phosphorylase): 12, 1
- gallate degradation III (anaerobic): 12, 2
- salinosporamide A biosynthesis: 12, 1
- fluoroacetate and fluorothreonine biosynthesis: 12, 4
- ubiquinol-7 biosynthesis (prokaryotic): 12, 2
- ubiquinol-9 biosynthesis (prokaryotic): 12, 2
- ubiquinol-10 biosynthesis (prokaryotic): 12, 2
- ubiquinol-8 biosynthesis (prokaryotic): 12, 2
- fatty acid biosynthesis initiation I: 12, 11
- pyruvate decarboxylation to acetyl CoA: 11, 11
- pyridine nucleotide cycling (plants): 11, 3
- glyoxylate assimilation: 11, 11
- purine nucleobases degradation II (anaerobic): 11, 3
- polyhydroxybutanoate biosynthesis: 11, 6
- L-arginine biosynthesis III (via N-acetyl-L-citrulline): 11, 8
- coenzyme B biosynthesis: 11, 0
- UDP-N-acetyl-D-galactosamine biosynthesis II: 11, 4
- PWY-8086-GS: 11, 13
- UMP biosynthesis I: 11, 4
- glycogen biosynthesis III (from alpha-maltose 1-phosphate): 11, 0
- pentose phosphate pathway (partial): 11, 2
- L-histidine biosynthesis: 11, 7
- L-leucine degradation I: 11, 5
- m-cresol degradation: 11, 2
- pregnenolone biosynthesis: 11, 0
- arsenic detoxification (mammals): 11, 0
- nucleoside and nucleotide degradation (archaea): 11, 0
- guanosine nucleotides degradation III: 11, 0
- PWY-8440: 11, 0
- flavin biosynthesis I (bacteria and plants): 10, 1
- NAD(P)/NADPH interconversion: 10, 7
- 4-amino-2-methyl-5-diphosphomethylpyrimidine biosynthesis II: 10, 2
- L-glutamate degradation XI (reductive Stickland reaction): 10, 3
- L-arginine biosynthesis II (acetyl cycle): 10, 8
- UDP-N-acetylmuramoyl-pentapeptide biosynthesis II (lysine-containing): 10, 5
- UDP-N-acetylmuramoyl-pentapeptide biosynthesis I (meso-diaminopimelate containing): 10, 6
- D-galactose degradation I (Leloir pathway): 10, 1
- sucrose degradation III (sucrose invertase): 10, 1
- erythro-tetrahydrobiopterin biosynthesis I: 10, 2
- L-lysine biosynthesis I: 10, 9
- acrylate degradation: 10, 3
- propanoyl-CoA degradation II: 10, 3
- tetrahydrofolate biosynthesis: 10, 0
- dTMP de novo biosynthesis (mitochondrial): 10, 2
- dTDP-L-rhamnose biosynthesis: 10, 0
- L-leucine biosynthesis: 10, 5
- bile acids 3-O-epimerization: 10, 0
- vitamin K-epoxide cycle: 10, 0
- MQL6-NADH-OXIDO: 10, 0
- peptidoglycan maturation (meso-diaminopimelate containing): 10, 1
- flavin biosynthesis III (fungi): 9, 1
- NAD salvage pathway I (PNC VI cycle): 9, 2
- NAD de novo biosynthesis I (from aspartate): 9, 4
- pyridoxal 5'-phosphate salvage I: 9, 1
- pyridoxal 5'-phosphate salvage II (plants): 9, 1
- adenine salvage: 9, 1
- reductive glycine pathway of autotrophic CO2 fixation: 9, 4
- L-proline biosynthesis I: 9, 3
- L-Ndelta-acetylornithine biosynthesis: 9, 4
- L-arginine degradation I (arginase pathway): 9, 2
- UDP-N-acetyl-D-glucosamine biosynthesis I: 9, 3
- L-lysine degradation X: 9, 7
- L-arginine degradation VI (arginase 2 pathway): 9, 1
- photorespiration II: 9, 7
- photorespiration III: 9, 6
- PWY-8187: 9, 1
- L-tryptophan degradation IV (via indole-3-lactate): 9, 1
- 1,2-dichloroethane degradation: 9, 12
- starch biosynthesis: 9, 0
- trehalose biosynthesis I: 9, 1
- sucrose degradation V (sucrose alpha-glucosidase): 9, 2
- glycerophosphodiester degradation: 9, 2
- inosine-5'-phosphate biosynthesis I: 9, 4
- 4-coumarate degradation (aerobic): 9, 0
- 4-coumarate degradation (anaerobic): 9, 0
- di-trans,poly-cis-undecaprenyl phosphate biosynthesis: 9, 2
- PWY66-429: 9, 9
- aerobic respiration III (alternative oxidase pathway): 9, 7
- pyruvate fermentation to (R)-acetoin I: 8, 4
- pyruvate fermentation to (S)-acetoin: 8, 3
- chitin degradation II (Vibrio): 8, 0
- chitin degradation III (Serratia): 8, 0
- MUC-GLYCAN DEG: 8, 0
- Fe(II) oxidation: 8, 11
- NAD phosphorylation and transhydrogenation: 8, 3
- glycine betaine degradation I: 8, 1
- 4-aminobutanoate degradation V: 8, 4
- L-proline degradation I: 8, 2
- glycogen degradation I: 8, 0
- trehalose degradation V: 8, 0
- GDP-glucose biosynthesis: 8, 0
- glycogen degradation II: 8, 0
- L-aspartate degradation II: 8, 5
- L-glutamate degradation II: 8, 5
- L-lysine biosynthesis VI: 8, 6
- L-lysine degradation I: 8, 7
- photorespiration: 8, 5
- felinine and 3-methyl-3-sulfanylbutan-1-ol biosynthesis: 8, 6
- SO4ASSIM-PWY2: 8, 4
- UMP biosynthesis II: 8, 4
- UDP-N-acetylmuramoyl-pentapeptide biosynthesis III (meso-diaminopimelate containing): 8, 5
- L-proline biosynthesis III: 8, 1
- TRPSYN-PWY2: 8, 6
- GDP-mannose biosynthesis: 8, 1
- chlorosalicylate degradation: 8, 3
- glycerol-3-phosphate shuttle: 8, 2
- folate transformations I: 8, 6
- inosine-5'-phosphate biosynthesis III: 8, 4
- PWY-8448: 8, 0
- PHLOROGLUCINOL-DEG-PWY: 8, 1
- 1,3-dimethylbenzene degradation to 3-methylbenzoate: 8, 5
- 1,4-dimethylbenzene degradation to 4-methylbenzoate: 8, 5
- 3-chlorotoluene degradation II: 8, 5
- salicin biosynthesis: 8, 5
- D-phenylglycine degradation: 8, 5
- toluene degradation to benzoate: 8, 5
- glucose degradation (oxidative): 8, 1
- L-ascorbate biosynthesis VI (engineered pathway): 8, 1
- trans-caffeate degradation (aerobic): 8, 0
- iso-bile acids biosynthesis I: 8, 0
- ISOBILE-BIOSYN: 8, 0
- adenosylcobinamide-GDP biosynthesis from cobyrinate a,c-diamide: 8, 1
- adenosylcobinamideGDP salvage from cobinamide II: 8, 0
- nitrate reduction IX (dissimilatory): 8, 2
- succinate to cytochrome bd oxidase electron transfer: 8, 3
- pyruvate fermentation to (R)-acetoin II: 7, 3
- glycolate and glyoxylate degradation I: 7, 4
- flavin biosynthesis II (archaea): 7, 1
- succinate to chytochrome c oxidase via cytochrome c6: 7, 7
- succinate to cytochrome c oxidase via plastocyanin: 7, 7
- UTP and CTP dephosphorylation II: 7, 5
- NAD salvage pathway II (PNC IV cycle): 7, 2
- NAD salvage pathway V (PNC V cycle): 7, 1
- guanine and guanosine salvage II: 7, 1
- L-rhamnose degradation II: 7, 5
- glycine biosynthesis II: 7, 10
- glycine cleavage: 7, 10
- L-isoleucine biosynthesis V: 7, 2
- itaconate degradation: 7, 5
- ethylene biosynthesis II (microbes): 7, 2
- L-aspartate degradation I: 7, 4
- L-aspartate biosynthesis: 7, 4
- sulfolactate degradation III: 7, 4
- (R)-cysteate degradation: 7, 4
- coenzyme M biosynthesis II: 7, 4
- 2-methylcitrate cycle I: 7, 3
- 2-methylcitrate cycle II: 7, 3
- threo-tetrahydrobiopterin biosynthesis: 7, 2
- L-lysine biosynthesis II: 7, 6
- THRBIOSYN-GS: 7, 5
- PWY1ZNC-1: 7, 2
- UMP biosynthesis III: 7, 3
- L-tryptophan biosynthesis: 7, 6
- 1,5-anhydrofructose degradation: 7, 2
- formaldehyde oxidation I: 7, 0
- glucosinolate biosynthesis from homomethionine: 7, 5
- glucosinolate biosynthesis from phenylalanine: 7, 5
- glucosinolate biosynthesis from tryptophan: 7, 5
- glucosinolate biosynthesis from tyrosine: 7, 5
- S-(6-hydroxy-4-methylhexan-4-yl)-L-cysteinylglycine degradation: 7, 5
- glucosinolate biosynthesis from dihomomethionine: 7, 5
- glucosinolate biosynthesis from trihomomethionine: 7, 5
- glucosinolate biosynthesis from tetrahomomethionine: 7, 5
- glucosinolate biosynthesis from pentahomomethionine: 7, 5
- glucosinolate biosynthesis from hexahomomethionine: 7, 5
- nitrate reduction I (denitrification): 7, 3
- nitrate reduction VII (denitrification): 7, 3
- glucosylglycerol biosynthesis: 7, 1
- folate polyglutamylation: 7, 3
- CDP-6-deoxy-D-gulose biosynthesis: 7, 2
- beta-alanine biosynthesis I: 7, 5
- 4-hydroxymandelate degradation: 7, 3
- L-threonine degradation III (to methylglyoxal): 7, 0
- 3,8-divinyl-chlorophyllide a biosynthesis I (aerobic, light-dependent): 7, 2
- heme b biosynthesis I (aerobic): 7, 2
- 3,8-divinyl-chlorophyllide a biosynthesis III (aerobic, light independent): 7, 2
- phytosterol biosynthesis (plants): 7, 2
- adenosylcobinamide-GDP salvage from cobinamide I: 7, 0
- LNT-DEGRADATION: 7, 2
- glycerol-3-phosphate to cytochrome bo oxidase electron transfer: 7, 1
- glycerol-3-phosphate to hydrogen peroxide electron transport: 7, 1
- glycerol degradation I: 7, 1
- trehalose degradation II (cytosolic): 6, 1
- PWY-8148: 6, 1
- NAD de novo biosynthesis IV (anaerobic): 6, 2
- NAD de novo biosynthesis III: 6, 2
- methoxylated aromatic compound degradation II: 6, 6
- L-ornithine biosynthesis I: 6, 4
- UDP-alpha-D-glucose biosynthesis I: 6, 1
- 6-hydroxymethyl-dihydropterin diphosphate biosynthesis I: 6, 2
- drosopterin and aurodrosopterin biosynthesis: 6, 2
- L-lysine biosynthesis III: 6, 5
- crotonyl-CoA/ethylmalonyl-CoA/hydroxybutyryl-CoA cycle (engineered): 6, 7
- L-cysteine biosynthesis I: 6, 5
- S-methyl-5-thio-alpha-D-ribose 1-phosphate degradation III: 6, 6
- L-phenylalanine degradation II (anaerobic): 6, 6
- L-phenylalanine biosynthesis I: 6, 4
- L-phenylalanine biosynthesis III (cytosolic, plants): 6, 3
- L-lysine degradation XI (mammalian): 6, 3
- UDP-N-acetyl-D-galactosamine biosynthesis III: 6, 1
- L-cysteine biosynthesis III (from L-homocysteine): 6, 6
- streptomycin biosynthesis: 6, 1
- biotin-carboxyl carrier protein assembly: 6, 4
- IMPSYN-HIGH-HCO3: 6, 4
- succinate fermentation to butanoate: 6, 2
- N-acetylneuraminate and N-acetylmannosamine degradation II: 6, 1
- phosphopantothenate biosynthesis I: 6, 3
- benzoate biosynthesis II (CoA-independent, non-beta-oxidative): 6, 5
- flavonoid biosynthesis: 6, 0
- phenylpropanoid biosynthesis: 6, 0
- xanthohumol biosynthesis: 6, 0
- chlorogenic acid biosynthesis I: 6, 0
- chlorogenic acid biosynthesis II: 6, 0
- phaselate biosynthesis: 6, 0
- curcuminoid biosynthesis: 6, 0
- caffeoylglucarate biosynthesis: 6, 0
- umbelliferone biosynthesis: 6, 0
- naringenin biosynthesis (engineered): 6, 0
- coumarins biosynthesis (engineered): 6, 0
- hydroxycinnamate sugar acid ester biosynthesis: 6, 0
- Amaryllidacea alkaloids biosynthesis: 6, 0
- flavonoid di-C-glucosylation: 6, 0
- avenanthramide biosynthesis: 6, 0
- chorismate biosynthesis from 3-dehydroquinate: 6, 3
- estradiol biosynthesis I (via estrone): 6, 1
- trehalose biosynthesis II: 6, 0
- trehalose biosynthesis III: 6, 0
- ergosterol biosynthesis I: 6, 2
- 24-epi-campesterol, fucosterol, and clionasterol biosynthesis (diatoms): 6, 2
- lipid IVA biosynthesis: 6, 4
- lipid IVA biosynthesis (Vibrio cholerae serogroup O1 El Tor): 6, 4
- lipid IVA biosynthesis (P. putida): 6, 4
- lipid IVA biosynthesis (P. gingivalis): 6, 4
- lipid IVA biosynthesis (generic): 6, 4
- lipid IVA biosynthesis (H. pylori): 6, 4
- acyl-[acyl-carrier protein] thioesterase pathway: 6, 2
- palmitoleate biosynthesis II (plants and bacteria): 6, 2
- mycobacterial sulfolipid biosynthesis: 6, 2
- succinate to cytochrome bo oxidase electron transfer: 6, 2
- NADH to fumarate electron transfer: 6, 2
- hydrogen to fumarate electron transfer: 6, 2
- succinate to plastoquinol oxidase: 6, 2
- trehalose degradation VI (periplasmic): 5, 1
- tetrapyrrole biosynthesis II (from glycine): 5, 3
- phosphate acquisition: 5, 0
- adenosine ribonucleotides de novo biosynthesis: 5, 4
- coenzyme A biosynthesis I (prokaryotic): 5, 2
- C4 photosynthetic carbon assimilation cycle, NADP-ME type: 5, 4
- NAD biosynthesis from 2-amino-3-carboxymuconate semialdehyde: 5, 1
- urea cycle: 5, 3
- lactate fermentation to acetate, CO2 and hydrogen (Desulfovibrionales): 5, 3
- chitin degradation to ethanol: 5, 3
- L-threonine degradation V: 5, 1
- glycine betaine degradation III: 5, 1
- cis-genanyl-CoA degradation: 5, 2
- pyruvate fermentation to acetone: 5, 4
- isopropanol biosynthesis (engineered): 5, 4
- L-ornithine biosynthesis II: 5, 2
- ammonia assimilation cycle III: 5, 3
- L-asparagine biosynthesis III (tRNA-dependent): 5, 5
- nicotine biosynthesis: 5, 3
- tetrahydromonapterin biosynthesis: 5, 2
- preQ0 biosynthesis: 5, 2
- 6-hydroxymethyl-dihydropterin diphosphate biosynthesis IV (Plasmodium): 5, 2
- toxoflavin biosynthesis: 5, 1
- assimilatory sulfate reduction III: 5, 5
- L-arginine biosynthesis IV (archaebacteria): 5, 4
- ARGSYN-SUCC-PWY: 5, 5
- L-serine biosynthesis I: 5, 2
- S-methyl-5-thio-alpha-D-ribose 1-phosphate degradation II: 5, 5
- L-phenylalanine biosynthesis II: 5, 4
- beta-alanine degradation II: 5, 3
- 4-aminobutanoate degradation III: 5, 7
- D-sorbitol degradation I: 5, 1
- salicylate degradation I: 5, 0
- methylsalicylate degradation: 5, 0
- L-cysteine biosynthesis IX (Trichomonas vaginalis): 5, 4
- putrescine degradation I: 5, 6
- uracil degradation I (reductive): 5, 1
- thymine degradation: 5, 1
- LWP-GS: 5, 6
- glycogen biosynthesis I (from ADP-D-Glucose): 5, 0
- starch degradation III: 5, 0
- starch degradation V: 5, 0
- diethylphosphate degradation: 5, 0
- 5-aminoimidazole ribonucleotide biosynthesis I: 5, 5
- inosine-5'-phosphate biosynthesis II: 5, 3
- mono-trans, poly-cis decaprenyl phosphate biosynthesis: 5, 1
- N-methyl-Δ1-pyrrolinium cation biosynthesis: 5, 0
- rosmarinic acid biosynthesis II: 5, 1
- 5'-deoxyadenosine degradation I: 5, 2
- 4-nitrotoluene degradation I: 5, 4
- p-cymene degradation to p-cumate: 5, 4
- (-)-dehydrodiconiferyl alcohol degradation: 5, 4
- L-ascorbate biosynthesis IV (animals, D-glucuronate pathway): 5, 0
- sorbitol biosynthesis II: 5, 0
- PWY-8142: 5, 0
- pinoresinol degradation: 5, 3
- L-rhamnose degradation III: 5, 1
- fatty acid beta-oxidation III (unsaturated, odd number): 5, 1
- fatty acid beta-oxidation V (unsaturated, odd number, di-isomerase-dependent): 5, 1
- oleate beta-oxidation (isomerase-dependent, yeast): 5, 1
- oleate beta-oxidation (thioesterase-dependent, yeast): 5, 1
- oleate beta-oxidation (reductase-dependent, yeast): 5, 1
- lipid IVA biosynthesis (2,3-diamino-2,3-dideoxy-D-glucopyranose-containing): 5, 3
- cobalamin salvage (eukaryotic): 5, 1
- mycobactin biosynthesis: 5, 2
- NADH to cytochrome bd oxidase electron transfer I: 5, 6
- hydrogen production III: 5, 2
- hydrogen production VI: 5, 2
- hydrogen production VIII: 5, 2
- cyclopropane fatty acid (CFA) biosynthesis: 5, 1
- sterculate biosynthesis: 5, 1
- superoxide radicals degradation: 4, 2
- PWY1: 4, 8
- poly(ribitol phosphate) wall teichoic acid biosynthesis I (B. subtilis): 4, 4
- poly(ribitol phosphate) wall teichoic acid biosynthesis II (S. aureus): 4, 4
- poly(3-O-beta-D-glucopyranosyl-N-acetylgalactosamine 1-phosphate) wall teichoic acid biosynthesis: 4, 4
- poly(glycerol phosphate) wall teichoic acid biosynthesis: 4, 4
- reductive acetyl coenzyme A pathway I (homoacetogenic bacteria): 4, 5
- S-adenosyl-L-methionine cycle II: 4, 2
- S-adenosyl-L-methionine salvage I: 4, 2
- PWY-6151-GS: 4, 2
- adenine and adenosine salvage II: 4, 1
- (aminomethyl)phosphonate degradation: 4, 1
- glyphosate degradation III: 4, 1
- PWY-5386-1: 4, 4
- L-carnitine degradation III: 4, 7
- L-lysine fermentation to acetate and butanoate: 4, 6
- mevalonate pathway II (archaea): 4, 4
- ketogenesis: 4, 4
- isoprene biosynthesis II (engineered): 4, 4
- mevalonate pathway III (archaea): 4, 4
- mevalonate pathway IV (archaea): 4, 4
- mevalonate pathway I: 4, 4
- ammonia assimilation cycle II: 4, 3
- L-aspartate degradation II (aerobic): 4, 3
- L-aspartate degradation III (anaerobic): 4, 3
- PWY-8189: 4, 0
- stachyose degradation: 4, 2
- L-lysine degradation VI: 4, 1
- oxalate degradation III: 4, 0
- L-homoserine biosynthesis: 4, 3
- sulfate activation for sulfonation: 4, 2
- assimilatory sulfate reduction II: 4, 3
- L-serine biosynthesis II: 4, 2
- L-cysteine biosynthesis VII (from S-sulfo-L-cysteine): 4, 1
- L-homocysteine biosynthesis: 4, 5
- seleno-amino acid detoxification and volatilization I: 4, 3
- seleno-amino acid detoxification and volatilization III: 4, 3
- L-methionine degradation II: 4, 3
- dimethyl sulfide biosynthesis from methionine: 4, 3
- L-tyrosine biosynthesis I: 4, 2
- beta-alanine degradation I: 4, 3
- L-tyrosine biosynthesis III: 4, 3
- L-tyrosine biosynthesis II: 4, 3
- D-sorbitol biosynthesis I: 4, 0
- sucrose biosynthesis III: 4, 0
- sulfide oxidation IV (metazoa): 4, 0